Alanine, aspartate and glutamate metabolism in Lacticaseibacillus rhamnosus
Subsystem of Lactobacillus rhamnosus strain Lrh42 (Tjmoutinho/Lactobacillus), a genome-scale metabolic model of Lacticaseibacillus rhamnosus. It holds 12 reactions and 13 genes.
The model file names no subsystems; reactions are grouped by the subsystem or pathway that their identifiers have in BiGG, VMH, KEGG or MetaCyc, so a group may be only a fragment of its pathway.

1. Succinate-semialdehyde:NADP+ oxidoreductase (rxn00509_c), EC 1.2.1.16, 1.2.1.79
   H2O + NADP + 4-Oxobutanoate -> NADPH + Succinate + 2 H+  (cytosol)
   Genes: 47715_._172_._peg_._2877

2. N-Acetyl-L-aspartate amidohydrolase (rxn00345_c), EC 3.5.1.15
   H2O + N-Acetyl-L-aspartate <-> Acetate + L-Aspartate  (cytosol)
   Genes: 47715_._172_._peg_._865

3. L-Aspartate:2-oxoglutarate aminotransferase (rxn00260_c), EC 2.6.1.1
   2-Oxoglutarate + L-Aspartate <-> L-Glutamate + Oxaloacetate  (cytosol)
   Genes: 47715_._172_._peg_._2249 or 47715_._172_._peg_._930

4. L-Glutamate:ammonia ligase (ADP-forming) (rxn00187_c), EC 6.3.1.2
   ATP + NH3 + L-Glutamate -> ADP + Phosphate + L-Glutamine + H+  (cytosol)
   Genes: 47715_._172_._peg_._1072

5. L-Glutamate:NADP+ oxidoreductase (transaminating) (rxn00085_c), EC 1.4.1.13
   NADP + 2 L-Glutamate <-> NADPH + 2-Oxoglutarate + L-Glutamine + H+  (cytosol)
   Genes: 47715_._172_._peg_._2565 and 47715_._172_._peg_._2566

6. L-Glutamate:NADP+ oxidoreductase (deaminating) (rxn00184_c), EC 1.4.1.3, 1.4.1.4
   H2O + NADP + L-Glutamate <-> NADPH + NH3 + 2-Oxoglutarate + H+  (cytosol)
   Genes: 47715_._172_._peg_._1540

7. L-Citrulline:L-aspartate ligase (AMP-forming) (rxn01434_c), EC 6.3.4.5
   ATP + L-Aspartate + Citrulline <-> PPi + AMP + 2 H+ + L-Argininosuccinate  (cytosol)
   Genes: 47715_._172_._peg_._1397

8. 2-(Nomega-L-arginino)succinate arginine-lyase (fumarate-forming) (rxn00802_c), EC 4.3.2.1
   L-Argininosuccinate <-> L-Arginine + Fumarate  (cytosol)
   Genes: 47715_._172_._peg_._1398

9. L-Aspartate ammonia-lyase (rxn00347_c), EC 3.5.1.38, 4.3.1.1
   L-Aspartate <-> NH3 + Fumarate  (cytosol)
   Genes: 47715_._172_._peg_._1957

10. Succinate-semialdehyde:NAD+ oxidoreductase (rxn00508_c), EC 1.2.1.16, 1.2.1.24
   H2O + NAD + 4-Oxobutanoate -> NADH + Succinate + 2 H+  (cytosol)
   Genes: 47715_._172_._peg_._2877

11. Carbon-dioxide:ammonia ligase (ADP-forming,carbamate-phosphorylating) (rxn00113_c), EC 6.3.4.16, 6.3.4.16-
   H2O + 2 ATP + CO2 + NH3 <-> 2 ADP + Phosphate + 3 H+ + Carbamoylphosphate  (cytosol)
   Genes: 47715_._172_._peg_._2184

12. L-Asparagine amidohydrolase (rxn00342_c), EC 3.5.1.1, 3.5.1.38
   H2O + L-Asparagine -> NH3 + L-Aspartate  (cytosol)
   Genes: 47715_._172_._peg_._2688

Genes: 47715_._172_._peg_._2877, 47715_._172_._peg_._1398, 47715_._172_._peg_._865, 47715_._172_._peg_._1072, 47715_._172_._peg_._2184, 47715_._172_._peg_._1540, 47715_._172_._peg_._2249, 47715_._172_._peg_._930, 47715_._172_._peg_._1397, 47715_._172_._peg_._2565, 47715_._172_._peg_._2566, 47715_._172_._peg_._2688, 47715_._172_._peg_._1957